Pseudomonas_aeruginosa_PAO1_SEED_model (yw595/SEED): beta-Alanine metabolism
Organism: Pseudomonas aeruginosa PAO1
4 reactions and 4 genes.
The model file names no subsystems; reactions are grouped by the subsystem or pathway that their identifiers have in BiGG, VMH, KEGG or MetaCyc, so a group may be only a fragment of its pathway.

1. L-Alanine:3-oxopropanoate aminotransferase, EC 2.6.1.18
   L-Alanine + 3-Oxopropanoate <=> Pyruvate + beta-Alanine  (cytosol)
   Genes: PA0132

2. (R)-Pantoate:beta-alanine ligase (AMP-forming), EC 6.3.2.1
   ATP + beta-Alanine + Pantoate => PPi + AMP + PAN  (cytosol)
   Genes: panC

3. L-Aspartate 1-carboxy-lyase, EC 4.1.1.15
   L-Aspartate + H+ => CO2 + beta-Alanine  (cytosol)
   Genes: panD

4. 3-Oxopropanoate:NAD+ oxidoreductase (decarboxylating,, EC 1.2.1.18
   NAD + CoA + 3-Oxopropanoate <=> NADH + CO2 + Acetyl-CoA  (cytosol)
   Genes: PA0130,PA3570,PA0747